CH13-bin.12 (IdunBurgos/Enrichment_cultures_GEM_analysis): Transport, ABC system
Organism: an organism or community that the file does not name
13 reactions and 2 genes.
The model file names no subsystems; reactions are grouped by the subsystem or pathway that their identifiers have in BiGG, VMH, KEGG or MetaCyc, so a group may be only a fragment of its pathway.

- L alaninylhistidine [periplasm] + ATP [cytosol] + H2O [cytosol] -> ADP [cytosol] + L alaninylhistidine [cytosol] + H+ [cytosol] + Phosphate [cytosol]. L Alaninylhistidine  Ala His  transport via ABC system  periplasm, encoded by gene1654 and gene872.
- L alaninylleucine [periplasm] + ATP [cytosol] + H2O [cytosol] -> ADP [cytosol] + L alaninylleucine [cytosol] + H+ [cytosol] + Phosphate [cytosol]. L Alaninylleucine  Ala Leu  transport via ABC system  periplasm, encoded by gene1654 and gene872.
- L alaninylthreonine [periplasm] + ATP [cytosol] + H2O [cytosol] -> ADP [cytosol] + L alaninylthreonine [cytosol] + H+ [cytosol] + Phosphate [cytosol]. L Alaninylthreonine  Ala thr  transport via ABC system  periplasm, encoded by gene1654 and gene872.
- L alaninyltryptophan [periplasm] + ATP [cytosol] + H2O [cytosol] -> ADP [cytosol] + L alaninyltryptophan [cytosol] + H+ [cytosol] + Phosphate [cytosol]. L Alaninyltryptophan  Ala Trp  transport via ABC system  periplasm, encoded by gene1654 and gene872.
- ATP [cytosol] + L-Carnosine [periplasm] + H2O [cytosol] -> ADP [cytosol] + L-Carnosine [cytosol] + H+ [cytosol] + Phosphate [cytosol]. Carnosine transport via ABC system  periplasm, encoded by gene1654 and gene872.
- ATP [cytosol] + L glycinylglutamine [periplasm] + H2O [cytosol] -> ADP [cytosol] + L glycinylglutamine [cytosol] + H+ [cytosol] + Phosphate [cytosol]. L Glycinylglutamine  Gly Gln  transport via ABC system  periplasm, encoded by gene1654 and gene872.
- ATP [cytosol] + L glycinylglutamate [periplasm] + H2O [cytosol] -> ADP [cytosol] + L glycinylglutamate [cytosol] + H+ [cytosol] + Phosphate [cytosol]. L Glycinylglutamate  Gly Glu  transport via ABC system  periplasm, encoded by gene1654 and gene872.
- ATP [cytosol] + L Glycinylmethionine [periplasm] + H2O [cytosol] -> ADP [cytosol] + L Glycinylmethionine [cytosol] + H+ [cytosol] + Phosphate [cytosol]. L Glycinylmethionine  Gly Met  transport via ABC system  periplasm, encoded by gene1654 and gene872.
- ATP [cytosol] + Glycylphenylalanine [periplasm] + H2O [cytosol] -> ADP [cytosol] + Glycylphenylalanine [cytosol] + H+ [cytosol] + Phosphate [cytosol]. L Glycinilphenylalanin  Gly Phe  transport via ABC system  periplasm, encoded by gene1654 and gene872.
- ATP [cytosol] + L glycinylserine [periplasm] + H2O [cytosol] -> ADP [cytosol] + L glycinylserine [cytosol] + H+ [cytosol] + Phosphate [cytosol]. L Glycinylserine  Gly Ser  transport via ABC system  periplasm, encoded by gene1654 and gene872.
- ATP [cytosol] + H2O [cytosol] + L histidinylglycine [periplasm] -> ADP [cytosol] + H+ [cytosol] + L histidinylglycine [cytosol] + Phosphate [cytosol]. L Histidinylglycine  His Gly  transport via ABC system  periplasm, encoded by gene1654 and gene872.
- ATP [cytosol] + H2O [cytosol] + L histidinylhistidine [periplasm] -> ADP [cytosol] + H+ [cytosol] + L histidinylhistidine [cytosol] + Phosphate [cytosol]. L Histidinylhistidine  His His  transport via ABC system  periplasm, encoded by gene1654 and gene872.
- ATP [cytosol] + H2O [cytosol] + Leucylleucine [periplasm] -> ADP [cytosol] + H+ [cytosol] + Leucylleucine [cytosol] + Phosphate [cytosol]. L leucylleucine  leuleu  transport via ABC system  periplasm, encoded by gene1654 and gene872.

Genes: gene1654, gene872